Path2Models BMID000000140743: Toluene degradation
Organism: Cellulomonas flavigena (strain ATCC 482 / DSM 20109 / NCIB 8073 / NRS 134)
1 reaction and 1 gene.
The model assigns no subsystems; reactions are grouped by the KEGG pathway of their KEGG reaction, so a group may be only a fragment of its pathway. Arrows are two-way because the pipeline did not curate directions.

1. toluene,NADH:oxygen oxidoreductase (1,2-hydroxylating), EC 1.14.12.11
   H(+) + NADH(2-) + dioxygen + toluene <=> toluene-cis-1,2-dihydrodiol + NAD(+)  (intracellular)
   Genes: Cfla_1673
   KEGG R03559